Path2Models BMID000000142643: Butirosin and neomycin biosynthesis
Organism: Nostoc sp. (strain ATCC 29411 / PCC 7524)
1 reaction and 3 genes.
The model assigns no subsystems; reactions are grouped by the KEGG pathway of their KEGG reaction, so a group may be only a fragment of its pathway. Arrows are two-way because the pipeline did not curate directions.

1. ATP:D-glucose 6-phosphotransferase (MNXR2720_i), EC 2.7.1.1, 2.7.1.2
   H(+) + beta-D-glucose 6-phosphate(2-) + ADP ⇌ ATP + D-glucopyranose  (intracellular)
   Genes: Nos7524_1633 or Nos7524_2995 or Nos7524_4120
   KEGG R00299

Genes: Nos7524_1633, Nos7524_2995, Nos7524_4120